One subsystem of 44742.4 (emmamglass/ProbioticsAndWomensHealth), a genome-scale metabolic model of Desulfovibrio fairfieldensis: 9 reactions and 18 genes.
The model file names no subsystems; reactions are grouped by the subsystem or pathway that their identifiers have in BiGG, VMH, KEGG or MetaCyc, so a group may be only a fragment of its pathway.
Identifiers like dfi:AXF13_15130 are KEGG genes, often of other species, which seem to stand in for this genome's matching genes.

- L-Malate ⇌ Fumarate + H2O in the cytosol. Fumarate Hydratase (EC 4.2.1.2), encoded by dfi:AXF13_15130 or dfi:AXF13_13565 or dfi:AXF13_15125.
- Succinate + Q ⇌ QH2 + Fumarate in the cytosol. Complex_II (EC 1.3.5.1), encoded by dfi:AXF13_15135 or tfr:BR63_17470 or dfi:AXF13_13555 or dfi:AXF13_15140 or dfi:AXF13_13550 or dfi:AXF13_13545 or dfi:AXF13_15145.
- ATP + CoA + Succinate ⇌ ADP + Phosphate + Succinyl-CoA in the cytosol. Succinate Thiokinase (EC 6.2.1.5), encoded by dfi:AXF13_03930 or dfi:AXF13_03925.
- ATP + Pyruvate + H2CO3 → ADP + Phosphate + Oxaloacetate + H+ in the cytosol. Pyruvic Carboxylase (EC 6.4.1.1), encoded by dfi:AXF13_06505 or ddn:DND132_0569.
- H2O + Acetyl-CoA + Oxaloacetate → CoA + H+ + Citrate in the cytosol. Citrate Synthase (EC 2.3.3.1, 2.3.3.16, 2.3.3.3), encoded by dfi:AXF13_13150.
- Citrate ⇌ H2O + cis-Aconitate in the cytosol. Aconitate Hydratase (EC 4.2.1.3, 4.2.1.4), encoded by dfi:AXF13_13165 or hyf:DTO96_101282.
- cis-Aconitate + H2O ⇌ Isocitrate in the cytosol. Aconitate Hydratase, Cytoplasmic, Putative / Citrate Hydro-Lyase/Aconitase, Putative (EC 4.2.1.3), encoded by dfi:AXF13_13165 or hyf:DTO96_101282.
- Isocitrate + NADP ⇌ NADPH + H+ + Oxalosuccinate in the cytosol. Isocitrate:Nadp+ Oxidoreductase (EC 1.1.1.42), encoded by dfi:AXF13_13155.
- Oxalosuccinate + H+ → CO2 + 2-Oxoglutarate in the cytosol. IDH (ambiguous) (EC 1.1.1.42, 4.1.1.-), encoded by dfi:AXF13_13155.

Subsystem: Citrate cycle (TCA cycle)